One subsystem of AGORA2 Carnobacterium maltaricum DSM 20342, a genome-scale metabolic model of Carnobacterium maltaricum DSM 20342, version 2.01: 6 reactions and 8 genes.
Reactions are grouped by the subsystem they have in other AGORA2 strains.

1. Ferroxidase, EC 1.16.3.1
   4 Fe2+ + 4 proton + O2 -> 4 Fe3+ + 2 Water  (cytoplasm)
   Genes: BR77_RS08345 or BR77_RS17525
   MetaNetX MNXR2250

2. GTP diphosphokinase, EC 2.7.6.5
   ATP + GTP -> AMP + Guanosine 3-diphosphate 5-triphosphate + proton  (cytoplasm)
   Genes: BR77_RS02285 or BR77_RS16530
   MetaNetX MNXR69192

3. 5-Nucleotidase (dTMP), EC 3.1.3.35, 3.1.3.5, 3.1.3.89
   Water + NMN -> hydrogenphosphate + N-Ribosylnicotinamide  (cytoplasm)
   Genes: BR77_RS18330 or BR77_RS10090
   MetaNetX MNXR15016

4. Riboflavin Kinase, EC 2.7.1.26
   ATP + Riboflavin -> ADP + FMN + proton  (cytoplasm)
   Genes: BR77_RS02085 and BR77_RS02085
   KEGG R00549; MetaNetX MNXR103429

5. FMN Adenylyltransferase, EC 2.7.7.2
   ATP + FMN + proton -> Flavin adenine dinucleotide oxidized + Diphosphate  (cytoplasm)
   Genes: BR77_RS02085 and BR77_RS02085
   Rhea 17240; KEGG R00161; MetaNetX MNXR95501

6. FMN reductase, EC 1.5.1.29
   FMN + proton + Nicotinamide adenine dinucleotide - reduced -> Reduced FMN + Nicotinamide adenine dinucleotide  (cytoplasm)
   Genes: BR77_RS06410
   MetaNetX MNXR69003

Subsystem: Vitamin B2 metabolism